miBC2022_Adlercreutzia_agrestimuris_DSM109821-draft (thh32/MiMiC2): L-glutamate degradation II
Organism: an organism or community that the file does not name
7 reactions and 3 genes.

- 2-Oxoglutarate + L-Aspartate ⇌ L-Glutamate + Oxaloacetate in the cytosol. L-Aspartate:2-oxoglutarate aminotransferase (EC 2.6.1.1), encoded by NODE_1_length_816679_cov_539.332728_268530_267397. KEGG R00355; MetaNetX MNXR96079.
- 2-Oxoglutarate + L-Phenylalanine ⇌ L-Glutamate + Phenylpyruvate in the cytosol. L-Phenylalanine:2-oxoglutarate aminotransferase (EC 2.6.1.1, 2.6.1.57, 2.6.1.27), encoded by NODE_1_length_816679_cov_539.332728_268530_267397 or NODE_2_length_567955_cov_523.335866_413562_414596 or NODE_4_length_266613_cov_517.360375_189009_187780. MetaNetX MNXR102631.
- 2-Oxoglutarate + L-Tyrosine ⇌ L-Glutamate + p-hydroxyphenylpyruvate in the cytosol. L-Tyrosine:2-oxoglutarate aminotransferase (EC 2.6.1.1), encoded by NODE_1_length_816679_cov_539.332728_268530_267397 or NODE_2_length_567955_cov_523.335866_413562_414596. KEGG R00734; MetaNetX MNXR105000.
- 2-Oxoglutarate + L-Cysteine ⇌ L-Glutamate + Mercaptopyruvate in the cytosol. L-Cysteine:2-oxoglutarate aminotransferase (EC 2.6.1.1), encoded by NODE_1_length_816679_cov_539.332728_268530_267397. KEGG R00895, R00896; MetaNetX MNXR96990.
- 2-Oxoglutarate + L-Cysteate ⇌ L-Glutamate + 3-Sulfopyruvate in the cytosol. L-Cysteate:2-oxoglutarate aminotransferase (EC 2.6.1.1), encoded by NODE_1_length_816679_cov_539.332728_268530_267397. KEGG R02433; MetaNetX MNXR95161.
- 2-Oxoglutarate + 3-Sulfinoalanine ⇌ L-Glutamate + 3-Sulfinopyruvate in the cytosol. 3-Sulfino-L-alanine:2-oxoglutarate aminotransferase (EC 2.6.1.1), encoded by NODE_1_length_816679_cov_539.332728_268530_267397. KEGG R02619; MetaNetX MNXR107620.
- 2-Oxoglutarate + (2S,4R)-2-amino-4-hydroxypentanedioate ⇌ L-Glutamate + (2R)-2-hydroxy-4-oxopentanedioate in the cytosol. L-erythro-4-Hydroxyglutamate:2-oxoglutarate aminotransferase (EC 2.6.1.1), encoded by NODE_1_length_816679_cov_539.332728_268530_267397.